763034.3 (emmamglass/ProbioticsAndWomensHealth): Taurine and hypotaurine metabolism
Organism: Bacteroides fluxus YIT 12057
5 reactions and 4 genes.
The model file names no subsystems; reactions are grouped by the subsystem or pathway that their identifiers have in BiGG, VMH, KEGG or MetaCyc, so a group may be only a fragment of its pathway.
Gene identifiers with a prefix, such as bun:Bun01g_03400, appear to be sequence matches in KEGG and can belong to other species.

1. Acetyl-Coa:Phosphate Acetyltransferase (rxn34298_c), EC 2.3.1.8
   Phosphate + Acetyl-CoA <=> Acetylphosphate + CoA  (cytosol)
   Genes: bun:Bun01g_03400

2. Acetate Kinase (Ec:2.7.2.1) (rxn34299_c), EC 2.7.2.15
   ATP + Acetate <=> ADP + Acetylphosphate  (cytosol)
   Genes: bhl:Bache_0353

3. 3-Sulfino-L-alanine carboxy-lyase (rxn01784_c), EC 4.1.1.15, 4.1.1.29
   H+ + 3-Sulfinoalanine => Hypotaurine + CO2  (cytosol)
   Genes: bth:BT_2570

4. 3-Sulfo-L-Alanine Carboxy-Lyase (Taurine-Forming) (rxn01231_c), EC 4.1.1.-, 4.1.1.15, 4.1.1.29
   H+ + L-Cysteate => Taurine + CO2  (cytosol)
   Genes: bth:BT_2570

5. (5-L-Glutamyl)-Peptide:Taurine 5-Glutamyltransferase (rxn06025_c), EC 2.3.2.2
   (5-L-Glutamyl)-peptide + Taurine <=> 5-Glutamyl-taurine + Peptide  (cytosol)
   Genes: abac:LuPra_05588

Genes: bun:Bun01g_03400, bth:BT_2570, abac:LuPra_05588, bhl:Bache_0353